One subsystem of Lactobacillus rhamnosus strain Lrh12 (Tjmoutinho/Lactobacillus), a genome-scale metabolic model of Lacticaseibacillus rhamnosus: 8 reactions and 9 genes.
The model file names no subsystems; reactions are grouped by the subsystem or pathway that their identifiers have in BiGG, VMH, KEGG or MetaCyc, so a group may be only a fragment of its pathway.

reaction | equation | compartment | EC | gene rule | PMID
dTTP:alpha-D-glucose-1-phosphate thymidylyltransferase | Glucose-1-phosphate + TTP <-> PPi + dTDPglucose | cytosol | 2.7.7.24 | 47715_._169_._peg_._383 | -
dTDPglucose 4,6-hydro-lyase | dTDPglucose -> H2O + dTDP-4-oxo-6-deoxy-D-glucose | cytosol | 4.2.1.46 | 47715_._169_._peg_._381 | -
dTDP-4-dehydro-6-deoxy-D-glucose 3,5-epimerase | dTDP-4-oxo-6-deoxy-D-glucose <-> dTDP-4-oxo-L-rhamnose | cytosol | 5.1.3.13 | 47715_._169_._peg_._382 or 47715_._169_._peg_._928 | -
dTDP-6-deoxy-L-mannose:NADP+ 4-oxidoreductase | NADP + dTDP-rhamnose <-> NADPH + H+ + dTDP-4-oxo-L-rhamnose | cytosol | 1.1.1.133 | 47715_._169_._peg_._380 or 47715_._169_._peg_._380 | -
1D-myo-Inositol 3-phosphate phosphohydrolase | H2O + Inositol 3-phosphate -> Phosphate + L-Inositol | cytosol | 3.1.3.25 | 47715_._169_._peg_._2762 | -
myo-Inositol:NAD+ 2-oxidoreductase | NAD + L-Inositol <-> NADH + H+ + 2-Inosose | cytosol | 1.1.1.18 | 47715_._169_._peg_._2643 | -
ATP:streptomycin 6-phosphotransferase | ATP + Streptomycin <-> ADP + Streptomycin 6-phosphate | cytosol | 2.7.1.72 | 47715_._169_._peg_._1909 | -
ATP:D-glucose 6-phosphotransferase | ATP + D-Glucose <-> ADP + H+ + D-glucose-6-phosphate | cytosol | 2.7.1.1, 2.7.1.2 | 47715_._169_._peg_._2173 | -

Subsystem: Streptomycin biosynthesis